AGORA2 Escherichia coli P0301867 7: Glutathione metabolism
Organism: Escherichia coli P0301867 7
8 reactions and 13 genes.

reaction | equation | compartment | EC | gene rule | PMID
5GLUP5T1: (5-Glutamyl)-peptide:amino-acid 5-glutamyltransferase | L-3-Cyanoalanine + L-glutamate + H+ <-> gamma-Glutamyl-beta-cyanoalanine + H2O | cytosol | 2.3.2.2 | ECP03018677_RS19200 | -
5GLUP5T2: (5-Glutamyl)-peptide:amino-acid 5-glutamyltransferase | L-3-Cyanoalanine + L-glutamate + 2 H+ -> gamma-Glutamyl-3-aminopropiononitrile + CO2 + H2O | cytosol | 2.3.2.2 | ECP03018677_RS19200 | -
AMPTASECG: Alanyl Aminopeptidase (Cys-Gly) | L-cysteinylglycine + H2O -> L-cysteine + Glycine | cytosol | 3.4.11.1, 3.4.11.2, 3.4.11.23, 3.4.13.-, 3.4.13.18 | ECP03018677_RS01180 or ECP03018677_RS23995 or ECP03018677_RS13385 or ECP03018677_RS05390 or ECP03018677_RS01770 or ECP03018677_RS04740 or ECP03018677_RS14050 or (ECP03018677_RS24800 or ECP03018677_RS04740) | -
GLUCYS: Gamma-Glutamylcysteine Synthetase | ATP + L-cysteine + L-glutamate -> ADP + gamma-L-Glutamyl-L-cysteine + H+ + phosphate | cytosol | 6.3.2.2 | ECP03018677_RS14785 | -
GTHS: Glutathione Synthetase | ATP + gamma-L-Glutamyl-L-cysteine + Glycine -> ADP + Reduced glutathione + H+ + phosphate | cytosol | 6.3.2.3 | ECP03018677_RS16210 | -
GTHP: Glutathione Peroxidase | 2 Reduced glutathione + Hydrogen peroxide -> Oxidized glutathione + 2 H2O | cytosol | 1.11.1.9 | ECP03018677_RS09830 | -
GTHRD: glutathione disulfide reductase | 2 Reduced glutathione + NADP+ <-> Oxidized glutathione + H+ + NADPH | cytosol | 1.8.1.7 | ECP03018677_RS19525 | -
GGTA: Gamma-glutamyltransferase | L-cysteinylglycine + L-glutamate -> Reduced glutathione + H2O | cytosol | 2.3.2.2 | ECP03018677_RS19200 | -

Genes: ECP03018677_RS19200, ECP03018677_RS01180, ECP03018677_RS23995, ECP03018677_RS13385, ECP03018677_RS05390, ECP03018677_RS01770, ECP03018677_RS04740, ECP03018677_RS14050, ECP03018677_RS24800, ECP03018677_RS14785, ECP03018677_RS09830, ECP03018677_RS19525, ECP03018677_RS16210